Pathway: Monobactam biosynthesis - Ehrlichia chaffeensis Wakulla
KEGG pathway echw00261
Organism: Ehrlichia chaffeensis Wakulla (Prokaryotes > Bacteria > Alphaproteobacteria > Ehrlichia)
Projected from a reference pathway through KEGG orthologs, so not all of it need apply to this organism.
Class: Metabolism > Biosynthesis of other secondary metabolites

## Reactions
L-Aspartate => 4-Phospho-L-aspartate. ATP + L-Aspartate <=> ADP + 4-Phospho-L-aspartate (R00480, EC 2.7.2.4). Catalysed by aspartate kinase: ECHWAK_0163.
Pyruvate + L-Aspartate 4-semialdehyde => (2S,4S)-4-Hydroxy-2,3,4,5-tetrahydrodipicolinate. L-Aspartate 4-semialdehyde + Pyruvate <=> (2S,4S)-4-Hydroxy-2,3,4,5-tetrahydrodipicolinate + H2O (R10147, EC 4.3.3.7). Catalysed by 4-hydroxy-tetrahydrodipicolinate synthase: dapA (ECHWAK_0314).
(2S,4S)-4-Hydroxy-2,3,4,5-tetrahydrodipicolinate => 2,3,4,5-Tetrahydrodipicolinate. 2,3,4,5-Tetrahydrodipicolinate + NAD+ + H2O <=> (2S,4S)-4-Hydroxy-2,3,4,5-tetrahydrodipicolinate + NADH + H+ (R04198, EC 1.17.1.8). Catalysed by 4-hydroxy-tetrahydrodipicolinate reductase: dapB (ECHWAK_0674).
(2S,4S)-4-Hydroxy-2,3,4,5-tetrahydrodipicolinate => 2,3,4,5-Tetrahydrodipicolinate. 2,3,4,5-Tetrahydrodipicolinate + NADP+ + H2O <=> (2S,4S)-4-Hydroxy-2,3,4,5-tetrahydrodipicolinate + NADPH + H+ (R04199, EC 1.17.1.8). Catalysed by 4-hydroxy-tetrahydrodipicolinate reductase: dapB.

## Other genes on the map
asd (ECHWAK_0014): aspartate-semialdehyde dehydrogenase [K00133; EC 1.2.1.11]
